One subsystem of 1261057.4 (emmamglass/bacterialvaginosis_interactions), a genome-scale metabolic model of Gardnerella vaginalis JCP7275: 20 reactions and 2 genes.
The model file names no subsystems; reactions are grouped by the subsystem or pathway that their identifiers have in BiGG, VMH, KEGG or MetaCyc, so a group may be only a fragment of its pathway.
The model names genes by KEGG entries, such as gvg:HMPREF0421_20841. These are probably homologs, not this organism's own genes.

1. Trichloroethanol:NAD+ oxidoreductase, EC 1.1.1.1
   Chloral hydrate + NADH + H+ <-> Trichloroethanol + H2O + NAD  (cytosol)
   Genes: gvg:HMPREF0421_20841

2. glutathione-S-transferase, EC 2.5.1.18
   2,3-Epoxyaflatoxin B1 + GSH <-> Aflatoxin B1exo-8,9-epoxide-GSH  (cytosol)
   Genes: abs:AZOBR_p1130155

3. 1,1-Dichloroethylene-Epoxide:Glutathione S-(Chloroepoxyethyl)Transferase [2-(S-Glutathionyl)Acetyl-Chloride-Forming], EC 2.5.1.18
   2,2-Dichlorooxirane + GSH <-> 2-(S-Glutathionyl)acetyl chloride + H+ + Cl-  (cytosol)
   Genes: abs:AZOBR_p1130155

4. Trichloroethene:Glutathione S-(1,2-Dichlorovinyl)Transferase, EC 2.5.1.18
   TCE + GSH <-> DCVG + H+ + Cl-  (cytosol)
   Genes: abs:AZOBR_p1130155

5. 2-(S-Glutathionyl)Acetyl-Chloride:Glutathione 2-(S-Glutathionyl)Acetyltransferase, EC 2.5.1.18
   GSH + 2-(S-Glutathionyl)acetyl chloride <-> 2-(S-Glutathionyl)acetyl glutathione + H+ + Cl-  (cytosol)
   Genes: abs:AZOBR_p1130155

6. Chloroacetyl-Chloride:Glutathione S-Chloroacetyltransferase, EC 2.5.1.18
   Chloroacetyl chloride + GSH <-> S-(2-Chloroacetyl)glutathione + H+ + Cl-  (cytosol)
   Genes: abs:AZOBR_p1130155

7. 1-Nitro-5-Hydroxy-6-Glutathionyl-5,6-Dihydronaphthalene Glutathione-Lyase (Epoxide-Forming), EC 2.5.1.18
   1-Nitronaphthalene-5,6-oxide + GSH <-> 1-Nitro-5-hydroxy-6-glutathionyl-5,6-dihydronaphthalene  (cytosol)
   Genes: abs:AZOBR_p1130155

8. 1-Nitro-7-Hydroxy-8-Glutathionyl-7,8-Dihydronaphthalene Glutathione-Lyase (Epoxide-Forming), EC 2.5.1.18
   1-Nitronaphthalene-7,8-oxide + GSH <-> 1-Nitro-7-hydroxy-8-glutathionyl-7,8-dihydronaphthalene  (cytosol)
   Genes: abs:AZOBR_p1130155

9. 2,3-Dihydro-2-S-Glutathionyl-3-Hydroxy Bromobenzene Glutathione-Lyase (Epoxide-Forming), EC 2.5.1.18
   Bromobenzene-2,3-oxide + GSH <-> 2,3-Dihydro-2-S-glutathionyl-3-hydroxy bromobenzene  (cytosol)
   Genes: abs:AZOBR_p1130155

10. 7,8-dihydro-7-hydroxy-8-S-glutathionyl-benzo[a]pyrene hydrolase, EC 2.5.1.18
   Benzo[a]pyrene-cis-7,8-dihydrodiol + GSH <-> 7,8-Dihydro-7-hydroxy-8-S-glutathionyl-benzo[a]pyrene + H2O  (cytosol)
   Genes: abs:AZOBR_p1130155

11. (1S)-Hydroxy-(2S)-Glutathionyl-1,2-Dihydronaphthalene Glutathione-Lyase (Epoxide-Forming), EC 2.5.1.18
   (1S,2R)-Naphthalene epoxide + GSH <-> (1S)-Hydroxy-(2S)-glutathionyl-1,2-dihydronaphthalene  (cytosol)
   Genes: abs:AZOBR_p1130155

12. S-(2,2-Dichloro-1-Hydroxy)Ethyl-Glutathione 2,2-Dichloroacetaldehyde-Lyase (Glutathione-Forming), EC 2.5.1.18
   2,2-Dichloroacetaldehyde + GSH <-> S-(2,2-Dichloro-1-hydroxy)ethyl glutathione  (cytosol)
   Genes: abs:AZOBR_p1130155

13. 4,5-Dihydro-4-Hydroxy-5-S-Glutathionyl-Benzo[A]Pyrene Glutathione-Lyase (Epoxide-Forming), EC 2.5.1.18
   Benzo[a]pyrene-4,5-oxide + GSH <-> 4,5-Dihydro-4-hydroxy-5-S-glutathionyl-benzo[a]pyrene  (cytosol)
   Genes: abs:AZOBR_p1130155

14. 2-Bromoacetaldehyde:Glutathione S-(Formylmethyl)Transferase, EC 2.5.1.18
   2-Bromoacetaldehyde + GSH <-> HBr + S-(Formylmethyl)glutathione + H+  (cytosol)
   Genes: abs:AZOBR_p1130155

15. 1,2-Dibromoethane:Glutathione Ethylenetransferase, EC 2.5.1.18
   1,2-Dibromoethane + GSH <-> Glutathione episulfonium ion + H+ + 2 HBr  (cytosol)
   Genes: abs:AZOBR_p1130155

16. (1R)-Glutathionyl-(2R)-Hydroxy-1,2-Dihydronaphthalene Glutathione-Lyase (Epoxide-Forming), EC 2.5.1.18
   GSH + (1S,2R)-Naphthalene epoxide <-> (1R)-Glutathionyl-(2R)-hydroxy-1,2-dihydronaphthalene  (cytosol)
   Genes: abs:AZOBR_p1130155

17. 3,4-Dihydro-3-Hydroxy-4-S-Glutathionyl Bromobenzene Glutathione-Lyase (Epoxide-Forming), EC 2.5.1.18
   Bromobenzene-3,4-oxide + GSH <-> 3,4-Dihydro-3-hydroxy-4-S-glutathionyl bromobenzene  (cytosol)
   Genes: abs:AZOBR_p1130155

18. 1-Nitro-5-Glutathionyl-6-Hydroxy-5,6-Dihydronaphthalene Glutathione-Lyase (Epoxide-Forming), EC 2.5.1.18
   GSH + 1-Nitronaphthalene-5,6-oxide <-> 1-Nitro-5-glutathionyl-6-hydroxy-5,6-dihydronaphthalene  (cytosol)
   Genes: abs:AZOBR_p1130155

19. (1R)-Hydroxy-(2R)-Glutathionyl-1,2-Dihydronaphthalene Glutathione-Lyase (Epoxide-Forming), EC 2.5.1.18
   (1R,2S)-Naphthalene epoxide + GSH <-> (1R)-Hydroxy-(2R)-glutathionyl-1,2-dihydronaphthalene  (cytosol)
   Genes: abs:AZOBR_p1130155

20. 1-Nitro-7-Glutathionyl-8-Hydroxy-7,8-Dihydronaphthalene Glutathione-Lyase (Epoxide-Forming), EC 2.5.1.18
   GSH + 1-Nitronaphthalene-7,8-oxide <-> 1-Nitro-7-glutathionyl-8-hydroxy-7,8-dihydronaphthalene  (cytosol)
   Genes: abs:AZOBR_p1130155

Genes: gvg:HMPREF0421_20841, abs:AZOBR_p1130155

Subsystem: Metabolism of xenobiotics by cytochrome P450